Pathway: Acarbose and validamycin biosynthesis - Psychrobacillus sp. INOP01
KEGG pathway psyb00525
Organism: Psychrobacillus sp. INOP01 (Prokaryotes > Bacteria > Bacilli > Psychrobacillus)
The steps and any description are KEGG's general ones. This genome's genes are matched to them by orthology.
Class: Metabolism > Biosynthesis of other secondary metabolites

[Reactions]
  D-Glucose 1-phosphate => dTDP-glucose. dTTP + D-Glucose 1-phosphate <=> Diphosphate + dTDP-glucose (R02328, EC 2.7.7.24). Catalysed by glucose-1-phosphate thymidylyltransferase: rfbA (KD050_04600).
  dTDP-glucose => dTDP-4-oxo-6-deoxy-D-glucose. dTDP-glucose <=> dTDP-4-oxo-6-deoxy-D-glucose + H2O (R06513, EC 4.2.1.46). Catalysed by dTDP-glucose 4,6-dehydratase: rfbB (KD050_04595).
